One subsystem of AGORA2 Escherichia coli KTE6, a genome-scale metabolic model of Escherichia coli KTE6, version 2.01: 1142 reactions (part 1 of 6).

- 1,5-Diaminopentane [extracellular space] <=> 1,5-Diaminopentane [periplasm]. 1,5-Diaminopentane diffusion extracellular to periplasm, no gene assigned.
- 1,5-Diaminopentane [cytosol] + H+ [periplasm] + L-lysine [periplasm] <=> 1,5-Diaminopentane [periplasm] + H+ [cytosol] + L-lysine [cytosol]. Lysine/Cadaverine antiporter, periplasmatic, no gene assigned.
- H+ [periplasm] + L-lysine [periplasm] <=> H+ [cytosol] + L-lysine [cytosol]. L-lysine reversible transport via proton symport, periplasmatic, no gene assigned.
- H+ [periplasm] + L-lysine [cytosol] => H+ [cytosol] + L-lysine [periplasm]. L-lysine transport out via proton antiport (cytoplasm to extracellular), periplasmatic, no gene assigned.
- L-lysine [extracellular space] <=> L-lysine [periplasm]. L-lysine diffusion extracellular to periplasm, no gene assigned.
- 1,5-Diaminopentane [cytosol] => 1,5-Diaminopentane [periplasm]. 1,5-Diaminopentane (cadaverine) export, periplasmatic, no gene assigned.
- 1-hydroxy S-ibuprofen-glucuronide [extracellular space] <=> 1-hydroxy S-ibuprofen-glucuronide [periplasm]. 1-hydroxy S-ibuprofen-glucuronide diffusion extracellular to periplasm, no gene assigned.
- 1-hydroxy S-ibuprofen-glucuronide [periplasm] + H+ [periplasm] => 1-hydroxy S-ibuprofen-glucuronide [cytosol] + H+ [cytosol]. Glucuronate transport in via proton symport (in),1-hydroxy S-ibuprofen-glucuronide, periplasmatic, no gene assigned.
- 1-hydroxy S-ibuprofen [cytosol] => 1-hydroxy S-ibuprofen [periplasm]. beta-glucuronidase reaction product export,1-hydroxy S-ibuprofen, periplasmatic, no gene assigned.
- 1-hydroxy S-ibuprofen [extracellular space] <=> 1-hydroxy S-ibuprofen [periplasm]. 1-hydroxy S-ibuprofen diffusion extracellular to periplasm, no gene assigned.
- 1-OH-midazolam-glucuronide [extracellular space] <=> 1-OH-midazolam-glucuronide [periplasm]. 1-OH-midazolam-glucuronide diffusion extracellular to periplasm, no gene assigned.
- 1-OH-midazolam-glucuronide [periplasm] + H+ [periplasm] => 1-OH-midazolam-glucuronide [cytosol] + H+ [cytosol]. Glucuronate transport in via proton symport 1-OH-midazolam-glucuronide, periplasmatic, no gene assigned.
- 1-OH-midazolam [cytosol] => 1-OH-midazolam [periplasm]. beta-glucuronidase reaction product export 1-OH-midazolam, periplasmatic, no gene assigned.
- 1-OH-midazolam [extracellular space] <=> 1-OH-midazolam [periplasm]. 1-OH-midazolam diffusion extracellular to periplasm, no gene assigned.
- 2-Dehydro-3-deoxy-D-gluconate [extracellular space] <=> 2-Dehydro-3-deoxy-D-gluconate [periplasm]. 2-Dehydro-3-deoxy-D-gluconate diffusion extracellular to periplasm, no gene assigned.
- 2-Dehydro-3-deoxy-D-gluconate [periplasm] + H+ [periplasm] <=> 2-Dehydro-3-deoxy-D-gluconate [cytosol] + H+ [cytosol]. 2-dehydro-3-deoxy-D-gluconate transport via proton symport, reversible, periplasmatic, no gene assigned.
- 2-Demethylmenaquinone 8 [extracellular space] <=> 2-Demethylmenaquinone 8 [periplasm]. 2-Demethylmenaquinone 8 diffusion extracellular to periplasm, no gene assigned.
- 2-Demethylmenaquinone 8 [periplasm] + ATP [cytosol] + H2O [cytosol] => 2-Demethylmenaquinone 8 [cytosol] + ADP [cytosol] + H+ [cytosol] + phosphate [cytosol]. 2-Demethylmenaquinone 8 uptake via ABC transporter, periplasmatic, no gene assigned.
- 2-hydroxy-atorvastatin-acyl-glucuronide [extracellular space] <=> 2-hydroxy-atorvastatin-acyl-glucuronide [periplasm]. 2-hydroxy-atorvastatin-acyl-glucuronide diffusion extracellular to periplasm, no gene assigned.
- 2-hydroxy-atorvastatin-acyl-glucuronide [periplasm] + H+ [periplasm] => 2-hydroxy-atorvastatin-acyl-glucuronide [cytosol] + H+ [cytosol]. Glucuronate transport in via proton symport 2-hydroxy-atorvastatin-acyl-glucuronide, periplasmatic, no gene assigned.
- 2-hydroxy-atorvastatin-acid / ortho-hydroxy-atorvastatin acid [cytosol] => 2-hydroxy-atorvastatin-acid / ortho-hydroxy-atorvastatin acid [periplasm]. beta-glucuronidase reaction product export 2-hydroxy-atorvastatin-acid / ortho-hydroxy-atorvastatin acid, periplasmatic, no gene assigned.
- 2-hydroxy-atorvastatin-acid / ortho-hydroxy-atorvastatin acid [extracellular space] <=> 2-hydroxy-atorvastatin-acid / ortho-hydroxy-atorvastatin acid [periplasm]. 2-hydroxy-atorvastatin-acid / ortho-hydroxy-atorvastatin acid diffusion extracellular to periplasm, no gene assigned.
- 2-hydroxy-atorvastatin-lactone-glucuronide [extracellular space] <=> 2-hydroxy-atorvastatin-lactone-glucuronide [periplasm]. 2-hydroxy-atorvastatin-lactone-glucuronide diffusion extracellular to periplasm, no gene assigned.
- 2-hydroxy-atorvastatin-lactone-glucuronide [periplasm] + H+ [periplasm] => 2-hydroxy-atorvastatin-lactone-glucuronide [cytosol] + H+ [cytosol]. Glucuronate transport in via proton symport 2-hydroxy-atorvastatin-lactone-glucuronide, periplasmatic, no gene assigned.
- 2-hydroxy-atorvastatin-lactone / ortho-hydroxy-atorvastatin lactone [cytosol] => 2-hydroxy-atorvastatin-lactone / ortho-hydroxy-atorvastatin lactone [periplasm]. beta-glucuronidase reaction product export 2-hydroxy-atorvastatin-lactone / ortho-hydroxy-atorvastatin lactone, periplasmatic, no gene assigned.
- 2-hydroxy-atorvastatin-lactone / ortho-hydroxy-atorvastatin lactone [extracellular space] <=> 2-hydroxy-atorvastatin-lactone / ortho-hydroxy-atorvastatin lactone [periplasm]. 2-hydroxy-atorvastatin-lactone / ortho-hydroxy-atorvastatin lactone diffusion extracellular to periplasm, no gene assigned.
- 2-hydroxy S-ibuprofen-glucuronide [extracellular space] <=> 2-hydroxy S-ibuprofen-glucuronide [periplasm]. 2-hydroxy S-ibuprofen-glucuronide diffusion extracellular to periplasm, no gene assigned.
- 2-hydroxy S-ibuprofen-glucuronide [periplasm] + H+ [periplasm] => 2-hydroxy S-ibuprofen-glucuronide [cytosol] + H+ [cytosol]. Glucuronate transport in via proton symport (in),2-hydroxy S-ibuprofen-glucuronide, periplasmatic, no gene assigned.
- 2-hydroxy-S-ibuprofen [cytosol] => 2-hydroxy-S-ibuprofen [periplasm]. beta-glucuronidase reaction product export,2-hydroxy-S-ibuprofen, periplasmatic, no gene assigned.
- 2-hydroxy-S-ibuprofen [extracellular space] <=> 2-hydroxy-S-ibuprofen [periplasm]. 2-hydroxy-S-ibuprofen diffusion extracellular to periplasm, no gene assigned.
- 2-Hydroxyphenylacetate [extracellular space] <=> 2-Hydroxyphenylacetate [periplasm]. 2-Hydroxyphenylacetate diffusion extracellular to periplasm, no gene assigned.
- 2-Hydroxyphenylacetate [periplasm] + H+ [periplasm] <=> 2-Hydroxyphenylacetate [cytosol] + H+ [cytosol]. 2-Hydroxyphenylacetate transport in via proton symport reversible, periplasmatic, no gene assigned.
- 2-Oxobutanoate [extracellular space] <=> 2-Oxobutanoate [periplasm]. 2-Oxobutanoate diffusion extracellular to periplasm, no gene assigned.
- 2-Oxobutanoate [periplasm] + H+ [periplasm] <=> 2-Oxobutanoate [cytosol] + H+ [cytosol]. 2-Oxobutanoate transport via proton symport, reversible, periplasmatic, no gene assigned.
- 2-Hydroxy Carbamazepine Glucuronide [extracellular space] <=> 2-Hydroxy Carbamazepine Glucuronide [periplasm]. 2-Hydroxy Carbamazepine Glucuronide diffusion extracellular to periplasm, no gene assigned.
- 2-Hydroxy Carbamazepine Glucuronide [periplasm] + H+ [periplasm] => 2-Hydroxy Carbamazepine Glucuronide [cytosol] + H+ [cytosol]. Glucuronate transport in via proton symport 2-Hydroxy Carbamazepine Glucuronide, periplasmatic, no gene assigned.
- 2-Hydroxycarbamazepine [cytosol] => 2-Hydroxycarbamazepine [periplasm]. beta-glucuronidase reaction product export 2-Hydroxycarbamazepine, periplasmatic, no gene assigned.
- 2-Hydroxycarbamazepine [extracellular space] <=> 2-Hydroxycarbamazepine [periplasm]. 2-Hydroxycarbamazepine diffusion extracellular to periplasm, no gene assigned.
- 2-Hydroxymetronidazole Glucuronide [extracellular space] <=> 2-Hydroxymetronidazole Glucuronide [periplasm]. 2-Hydroxymetronidazole Glucuronide diffusion extracellular to periplasm, no gene assigned.
- 2-Hydroxymetronidazole Glucuronide [periplasm] + H+ [periplasm] => 2-Hydroxymetronidazole Glucuronide [cytosol] + H+ [cytosol]. Glucuronate transport in via proton symport 2-Hydroxymetronidazole Glucuronide, periplasmatic, no gene assigned.
- 2-Hydroxymetronidazole [cytosol] => 2-Hydroxymetronidazole [periplasm]. beta-glucuronidase reaction product export 2-Hydroxymetronidazole, periplasmatic, no gene assigned.
- 2-Hydroxymetronidazole [extracellular space] <=> 2-Hydroxymetronidazole [periplasm]. 2-Hydroxymetronidazole diffusion extracellular to periplasm, no gene assigned.
- L-dopa [extracellular space] <=> L-dopa [periplasm]. L-dopa diffusion extracellular to periplasm, no gene assigned.
- L-dopa [periplasm] + Dopamine [cytosol] <=> L-dopa [cytosol] + Dopamine [periplasm]. L-Dopa/Dopamine antiport, periplasmatic, no gene assigned.
- Dopamine [extracellular space] <=> Dopamine [periplasm]. Dopamine diffusion extracellular to periplasm, no gene assigned.
- 3-hydroxy S-ibuprofen-glucuronide [extracellular space] <=> 3-hydroxy S-ibuprofen-glucuronide [periplasm]. 3-hydroxy S-ibuprofen-glucuronide diffusion extracellular to periplasm, no gene assigned.
- 3-hydroxy S-ibuprofen-glucuronide [periplasm] + H+ [periplasm] => 3-hydroxy S-ibuprofen-glucuronide [cytosol] + H+ [cytosol]. Glucuronate transport in via proton symport (in),3-hydroxy S-ibuprofen-glucuronide, periplasmatic, no gene assigned.
- 3-hydroxy S-ibuprofen [cytosol] => 3-hydroxy S-ibuprofen [periplasm]. beta-glucuronidase reaction product export,3-hydroxy S-ibuprofen, periplasmatic, no gene assigned.
- 3-hydroxy S-ibuprofen [extracellular space] <=> 3-hydroxy S-ibuprofen [periplasm]. 3-hydroxy S-ibuprofen diffusion extracellular to periplasm, no gene assigned.
- 3-methoxy-acetaminophen [cytosol] => 3-methoxy-acetaminophen [periplasm]. beta-glucuronidase reaction product export 3-methoxy-acetaminophen, periplasmatic, no gene assigned.
- 3-methoxy-acetaminophen [extracellular space] <=> 3-methoxy-acetaminophen [periplasm]. 3-methoxy-acetaminophen diffusion extracellular to periplasm, no gene assigned.
- 3-Hydroxy Carbamazepine Glucuronide [extracellular space] <=> 3-Hydroxy Carbamazepine Glucuronide [periplasm]. 3-Hydroxy Carbamazepine Glucuronide diffusion extracellular to periplasm, no gene assigned.
- 3-Hydroxy Carbamazepine Glucuronide [periplasm] + H+ [periplasm] => 3-Hydroxy Carbamazepine Glucuronide [cytosol] + H+ [cytosol]. Glucuronate transport in via proton symport 3-Hydroxy Carbamazepine Glucuronide, periplasmatic, no gene assigned.
- 3-Hydroxycarbamazepine [cytosol] => 3-Hydroxycarbamazepine [periplasm]. beta-glucuronidase reaction product export 3-Hydroxycarbamazepine, periplasmatic, no gene assigned.
- 3-Hydroxycarbamazepine [extracellular space] <=> 3-Hydroxycarbamazepine [periplasm]. 3-Hydroxycarbamazepine diffusion extracellular to periplasm, no gene assigned.
- 3-Hydroxydesloratadine Glucuronide [extracellular space] <=> 3-Hydroxydesloratadine Glucuronide [periplasm]. 3-Hydroxydesloratadine Glucuronide diffusion extracellular to periplasm, no gene assigned.
- 3-Hydroxydesloratadine Glucuronide [periplasm] + H+ [periplasm] => 3-Hydroxydesloratadine Glucuronide [cytosol] + H+ [cytosol]. Glucuronate transport in via proton symport 3-Hydroxydesloratadine Glucuronide, periplasmatic, no gene assigned.
- 3-Hydroxydesloratadine [cytosol] => 3-Hydroxydesloratadine [periplasm]. beta-glucuronidase reaction product export 3-Hydroxydesloratadine, periplasmatic, no gene assigned.
- 3-Hydroxydesloratadine [extracellular space] <=> 3-Hydroxydesloratadine [periplasm]. 3-Hydroxydesloratadine diffusion extracellular to periplasm, no gene assigned.
- 3-Hydroxy N-Desethylamiodarone Glucuronide (3-Hydroxy_MDEA_Glc) (M15) [extracellular space] <=> 3-Hydroxy N-Desethylamiodarone Glucuronide (3-Hydroxy_MDEA_Glc) (M15) [periplasm]. 3-Hydroxy N-Desethylamiodarone Glucuronide (3-Hydroxy_MDEA_Glc) (M15) diffusion extracellular to periplasm, no gene assigned.
- 3-Hydroxy N-Desethylamiodarone Glucuronide (3-Hydroxy_MDEA_Glc) (M15) [periplasm] + H+ [periplasm] => 3-Hydroxy N-Desethylamiodarone Glucuronide (3-Hydroxy_MDEA_Glc) (M15) [cytosol] + H+ [cytosol]. Glucuronate transport in via proton symport 3-Hydroxy N-Desethylamiodarone Glucuronide (3-Hydroxy_MDEA_Glc) (M15), periplasmatic, no gene assigned.
- 3-Hydroxy N-Desethylamiodarone (3-Hydroxy_MDEA) (M8) [cytosol] => 3-Hydroxy N-Desethylamiodarone (3-Hydroxy_MDEA) (M8) [periplasm]. beta-glucuronidase reaction product export 3-Hydroxy N-Desethylamiodarone (3-Hydroxy_MDEA) (M8), periplasmatic, no gene assigned.
- 3-Hydroxy N-Desethylamiodarone (3-Hydroxy_MDEA) (M8) [extracellular space] <=> 3-Hydroxy N-Desethylamiodarone (3-Hydroxy_MDEA) (M8) [periplasm]. 3-Hydroxy N-Desethylamiodarone (3-Hydroxy_MDEA) (M8) diffusion extracellular to periplasm, no gene assigned.
- 3-Hydroxymorphinan O-Glucuronide [extracellular space] <=> 3-Hydroxymorphinan O-Glucuronide [periplasm]. 3-Hydroxymorphinan O-Glucuronide diffusion extracellular to periplasm, no gene assigned.
- 3-Hydroxymorphinan O-Glucuronide [periplasm] + H+ [periplasm] => 3-Hydroxymorphinan O-Glucuronide [cytosol] + H+ [cytosol]. Glucuronate transport in via proton symport 3-Hydroxymorphinan O-Glucuronide, periplasmatic, no gene assigned.
- 3-Hydroxymorphinan [cytosol] => 3-Hydroxymorphinan [periplasm]. beta-glucuronidase reaction product export 3-Hydroxymorphinan, periplasmatic, no gene assigned.
- 3-Hydroxymorphinan [extracellular space] <=> 3-Hydroxymorphinan [periplasm]. 3-Hydroxymorphinan diffusion extracellular to periplasm, no gene assigned.
- 4-Aminobutanoate [extracellular space] <=> 4-Aminobutanoate [periplasm]. 4-Aminobutanoate diffusion extracellular to periplasm, no gene assigned.
- 4-Aminobutanoate [periplasm] + H+ [periplasm] => 4-Aminobutanoate [cytosol] + H+ [cytosol]. 4-aminobutyrate reversible transport in via proton symport, irreversible, periplasmatic, no gene assigned.
- 4-Aminobutanoate [cytosol] + L-glutamate [periplasm] <=> 4-Aminobutanoate [periplasm] + L-glutamate [cytosol]. 4-aminobutyrate/glutamate antiport, periplasmatic, no gene assigned.
- 4-Aminobenzoate [extracellular space] <=> 4-Aminobenzoate [periplasm]. 4-Aminobenzoate diffusion extracellular to periplasm, no gene assigned.
- 4-Aminobenzoate [periplasm] + H+ [periplasm] => 4-Aminobenzoate [cytosol] + H+ [cytosol]. 4-aminobenzoic acid transport via proton symport, periplasmatic, no gene assigned.
- 4-Dehydroxytempol 1-O-Glucuronide [extracellular space] <=> 4-Dehydroxytempol 1-O-Glucuronide [periplasm]. 4-Dehydroxytempol 1-O-Glucuronide diffusion extracellular to periplasm, no gene assigned.
- 4-Dehydroxytempol 1-O-Glucuronide [periplasm] + H+ [periplasm] => 4-Dehydroxytempol 1-O-Glucuronide [cytosol] + H+ [cytosol]. Glucuronate transport in via proton symport 4-Dehydroxytempol 1-O-Glucuronide, periplasmatic, no gene assigned.
- 4-Dehydroxytempol [cytosol] => 4-Dehydroxytempol [periplasm]. beta-glucuronidase reaction product export 4-Dehydroxytempol, periplasmatic, no gene assigned.
- 4-Dehydroxytempol [extracellular space] <=> 4-Dehydroxytempol [periplasm]. 4-Dehydroxytempol diffusion extracellular to periplasm, no gene assigned.
- 4-OH-midazolam-glucuronide [extracellular space] <=> 4-OH-midazolam-glucuronide [periplasm]. 4-OH-midazolam-glucuronide diffusion extracellular to periplasm, no gene assigned.
- 4-OH-midazolam-glucuronide [periplasm] + H+ [periplasm] => 4-OH-midazolam-glucuronide [cytosol] + H+ [cytosol]. Glucuronate transport in via proton symport 4-OH-midazolam-glucuronide, periplasmatic, no gene assigned.
- 4-OH-midazolam [cytosol] => 4-OH-midazolam [periplasm]. beta-glucuronidase reaction product export 4-OH-midazolam, periplasmatic, no gene assigned.
- 4-OH-midazolam [extracellular space] <=> 4-OH-midazolam [periplasm]. 4-OH-midazolam diffusion extracellular to periplasm, no gene assigned.
- 4-Hydroxydiclofenac Glucuronide [extracellular space] <=> 4-Hydroxydiclofenac Glucuronide [periplasm]. 4-Hydroxydiclofenac Glucuronide diffusion extracellular to periplasm, no gene assigned.
- 4-Hydroxydiclofenac Glucuronide [periplasm] + H+ [periplasm] => 4-Hydroxydiclofenac Glucuronide [cytosol] + H+ [cytosol]. Glucuronate transport in via proton symport 4-Hydroxydiclofenac Glucuronide, periplasmatic, no gene assigned.
- 4-Hydroxydiclofenac [cytosol] => 4-Hydroxydiclofenac [periplasm]. beta-glucuronidase reaction product export 4-Hydroxydiclofenac, periplasmatic, no gene assigned.
- 4-Hydroxydiclofenac [extracellular space] <=> 4-Hydroxydiclofenac [periplasm]. 4-Hydroxydiclofenac diffusion extracellular to periplasm, no gene assigned.
- 4-Hydroxybenzyl Ketoprofen Glucuronide [extracellular space] <=> 4-Hydroxybenzyl Ketoprofen Glucuronide [periplasm]. 4-Hydroxybenzyl Ketoprofen Glucuronide diffusion extracellular to periplasm, no gene assigned.
- 4-Hydroxybenzyl Ketoprofen Glucuronide [periplasm] + H+ [periplasm] => 4-Hydroxybenzyl Ketoprofen Glucuronide [cytosol] + H+ [cytosol]. Glucuronate transport in via proton symport 4-Hydroxybenzyl Ketoprofen Glucuronide, periplasmatic, no gene assigned.
- 4-Hydroxybenzyl Ketoprofen [cytosol] => 4-Hydroxybenzyl Ketoprofen [periplasm]. beta-glucuronidase reaction product export 4-Hydroxybenzyl Ketoprofen, periplasmatic, no gene assigned.
- 4-Hydroxybenzyl Ketoprofen [extracellular space] <=> 4-Hydroxybenzyl Ketoprofen [periplasm]. 4-Hydroxybenzyl Ketoprofen diffusion extracellular to periplasm, no gene assigned.
- 4-Hydroxy Levamisole Glucuronide [extracellular space] <=> 4-Hydroxy Levamisole Glucuronide [periplasm]. 4-Hydroxy Levamisole Glucuronide diffusion extracellular to periplasm, no gene assigned.
- 4-Hydroxy Levamisole Glucuronide [periplasm] + H+ [periplasm] => 4-Hydroxy Levamisole Glucuronide [cytosol] + H+ [cytosol]. Glucuronate transport in via proton symport 4-Hydroxy Levamisole Glucuronide, periplasmatic, no gene assigned.
- 4-Hydroxy Levamisole (M1) [cytosol] => 4-Hydroxy Levamisole (M1) [periplasm]. beta-glucuronidase reaction product export 4-Hydroxy Levamisole (M1), periplasmatic, no gene assigned.
- 4-Hydroxy Levamisole (M1) [extracellular space] <=> 4-Hydroxy Levamisole (M1) [periplasm]. 4-Hydroxy Levamisole (M1) diffusion extracellular to periplasm, no gene assigned.
- 4-Hydroxymethamphetamine Glucuronide [extracellular space] <=> 4-Hydroxymethamphetamine Glucuronide [periplasm]. 4-Hydroxymethamphetamine Glucuronide diffusion extracellular to periplasm, no gene assigned.
- 4-Hydroxymethamphetamine Glucuronide [periplasm] + H+ [periplasm] => 4-Hydroxymethamphetamine Glucuronide [cytosol] + H+ [cytosol]. Glucuronate transport in via proton symport 4-Hydroxymethamphetamine Glucuronide, periplasmatic, no gene assigned.
- 4-Hydroxymethamphetamine [cytosol] => 4-Hydroxymethamphetamine [periplasm]. beta-glucuronidase reaction product export 4-Hydroxymethamphetamine, periplasmatic, no gene assigned.
- 4-Hydroxymethamphetamine [extracellular space] <=> 4-Hydroxymethamphetamine [periplasm]. 4-Hydroxymethamphetamine diffusion extracellular to periplasm, no gene assigned.
- 4-Hydroxypropranolol Glucuronide [extracellular space] <=> 4-Hydroxypropranolol Glucuronide [periplasm]. 4-Hydroxypropranolol Glucuronide diffusion extracellular to periplasm, no gene assigned.
- 4-Hydroxypropranolol Glucuronide [periplasm] + H+ [periplasm] => 4-Hydroxypropranolol Glucuronide [cytosol] + H+ [cytosol]. Glucuronate transport in via proton symport 4-Hydroxypropranolol Glucuronide, periplasmatic, no gene assigned.
- 4-Hydroxypropanolol [cytosol] => 4-Hydroxypropanolol [periplasm]. beta-glucuronidase reaction product export 4-Hydroxypropanolol, periplasmatic, no gene assigned.
- 4-Hydroxypropanolol [extracellular space] <=> 4-Hydroxypropanolol [periplasm]. 4-Hydroxypropanolol diffusion extracellular to periplasm, no gene assigned.
- 4-Hydroxy Triazolam Glucuronide [extracellular space] <=> 4-Hydroxy Triazolam Glucuronide [periplasm]. 4-Hydroxy Triazolam Glucuronide diffusion extracellular to periplasm, no gene assigned.
- 4-Hydroxy Triazolam Glucuronide [periplasm] + H+ [periplasm] => 4-Hydroxy Triazolam Glucuronide [cytosol] + H+ [cytosol]. Glucuronate transport in via proton symport 4-Hydroxy Triazolam Glucuronide, periplasmatic, no gene assigned.
- 4-Hydroxytriazolam [cytosol] => 4-Hydroxytriazolam [periplasm]. beta-glucuronidase reaction product export 4-Hydroxytriazolam, periplasmatic, no gene assigned.
- 4-Hydroxytriazolam [extracellular space] <=> 4-Hydroxytriazolam [periplasm]. 4-Hydroxytriazolam diffusion extracellular to periplasm, no gene assigned.
- 4-Hydroxyvoriconazole Glucuronide [extracellular space] <=> 4-Hydroxyvoriconazole Glucuronide [periplasm]. 4-Hydroxyvoriconazole Glucuronide diffusion extracellular to periplasm, no gene assigned.
- 4-Hydroxyvoriconazole Glucuronide [periplasm] + H+ [periplasm] => 4-Hydroxyvoriconazole Glucuronide [cytosol] + H+ [cytosol]. Glucuronate transport in via proton symport 4-Hydroxyvoriconazole Glucuronide, periplasmatic, no gene assigned.
- 4-Hydroxyvoriconazole [cytosol] => 4-Hydroxyvoriconazole [periplasm]. beta-glucuronidase reaction product export 4-Hydroxyvoriconazole, periplasmatic, no gene assigned.
- 4-Hydroxyvoriconazole [extracellular space] <=> 4-Hydroxyvoriconazole [periplasm]. 4-Hydroxyvoriconazole diffusion extracellular to periplasm, no gene assigned.
- 5-Aminosalicylic Acid (Mesalamine) [extracellular space] <=> 5-Aminosalicylic Acid (Mesalamine) [periplasm]. 5-aminosalicylic acid (Mesalamine) diffusion extracellular to periplasm, no gene assigned.
- 5-Aminosalicylic Acid (Mesalamine) [periplasm] <=> 5-Aminosalicylic Acid (Mesalamine) [cytosol]. 5-aminosalicylic acid permease, periplasmatic, no gene assigned.
- 5-Fluorouracil [extracellular space] <=> 5-Fluorouracil [periplasm]. 5-Fluorouracil diffusion extracellular to periplasm, no gene assigned.
- 5-Fluorouracil [periplasm] <=> 5-Fluorouracil [cytosol]. 5-Fluorouracil transport via Faciliated Diffusion, periplasmatic, no gene assigned.
- 5-Methyltetrahydrofolate [extracellular space] <=> 5-Methyltetrahydrofolate [periplasm]. 5-Methyltetrahydrofolate diffusion extracellular to periplasm, no gene assigned.
- 5-hydroxy-fluvastatin-glucuronide [extracellular space] <=> 5-hydroxy-fluvastatin-glucuronide [periplasm]. 5-hydroxy-fluvastatin-glucuronide diffusion extracellular to periplasm, no gene assigned.
- 5-hydroxy-fluvastatin-glucuronide [periplasm] + H+ [periplasm] => 5-hydroxy-fluvastatin-glucuronide [cytosol] + H+ [cytosol]. Glucuronate transport in via proton symport 5-hydroxy-fluvastatin-glucuronide, periplasmatic, no gene assigned.
- 5-hydroxy-fluvastatin [cytosol] => 5-hydroxy-fluvastatin [periplasm]. beta-glucuronidase reaction product export 5-hydroxy-fluvastatin, periplasmatic, no gene assigned.
- 5-hydroxy-fluvastatin [extracellular space] <=> 5-hydroxy-fluvastatin [periplasm]. 5-hydroxy-fluvastatin diffusion extracellular to periplasm, no gene assigned.
- 5-Hydroxy-Sulfapyridine-O-Glucuronide [extracellular space] <=> 5-Hydroxy-Sulfapyridine-O-Glucuronide [periplasm]. 5-Hydroxy-Sulfapyridine-O-Glucuronide diffusion extracellular to periplasm, no gene assigned.
- 5-Hydroxy-Sulfapyridine-O-Glucuronide [periplasm] + H+ [periplasm] => 5-Hydroxy-Sulfapyridine-O-Glucuronide [cytosol] + H+ [cytosol]. Glucuronate transport in via proton symport 5-Hydroxy-Sulfapyridine-O-Glucuronide, periplasmatic, no gene assigned.
- 5-Hydroxy-Sulfapyridine [cytosol] => 5-Hydroxy-Sulfapyridine [periplasm]. beta-glucuronidase reaction product export 5-Hydroxy-Sulfapyridine, periplasmatic, no gene assigned.
- 5-Hydroxy-Sulfapyridine [extracellular space] <=> 5-Hydroxy-Sulfapyridine [periplasm]. 5-Hydroxy-Sulfapyridine diffusion extracellular to periplasm, no gene assigned.
- 6-beta-OH-gliclazide-glucuronide [extracellular space] <=> 6-beta-OH-gliclazide-glucuronide [periplasm]. 6-beta-OH-gliclazide-glucuronide diffusion extracellular to periplasm, no gene assigned.
- 6-beta-OH-gliclazide-glucuronide [periplasm] + H+ [periplasm] => 6-beta-OH-gliclazide-glucuronide [cytosol] + H+ [cytosol]. Glucuronate transport in via proton symport 6-beta-OH-gliclazide-glucuronide, periplasmatic, no gene assigned.
- 6-beta-OH-gliclazide [cytosol] => 6-beta-OH-gliclazide [periplasm]. beta-glucuronidase reaction product export 6-beta-OH-gliclazide, periplasmatic, no gene assigned.
- 6-beta-OH-gliclazide [extracellular space] <=> 6-beta-OH-gliclazide [periplasm]. 6-beta-OH-gliclazide diffusion extracellular to periplasm, no gene assigned.
- 6-hydroxy-fluvastatin-glucuronide [extracellular space] <=> 6-hydroxy-fluvastatin-glucuronide [periplasm]. 6-hydroxy-fluvastatin-glucuronide diffusion extracellular to periplasm, no gene assigned.
- 6-hydroxy-fluvastatin-glucuronide [periplasm] + H+ [periplasm] => 6-hydroxy-fluvastatin-glucuronide [cytosol] + H+ [cytosol]. Glucuronate transport in via proton symport 6-hydroxy-fluvastatin-glucuronide, periplasmatic, no gene assigned.
- 6-hydroxy-fluvastatin [cytosol] => 6-hydroxy-fluvastatin [periplasm]. beta-glucuronidase reaction product export 6-hydroxy-fluvastatin, periplasmatic, no gene assigned.
- 6-hydroxy-fluvastatin [extracellular space] <=> 6-hydroxy-fluvastatin [periplasm]. 6-hydroxy-fluvastatin diffusion extracellular to periplasm, no gene assigned.
- 7-beta-OH-gliclazide-glucuronide [extracellular space] <=> 7-beta-OH-gliclazide-glucuronide [periplasm]. 7-beta-OH-gliclazide-glucuronide diffusion extracellular to periplasm, no gene assigned.
- 7-beta-OH-gliclazide-glucuronide [periplasm] + H+ [periplasm] => 7-beta-OH-gliclazide-glucuronide [cytosol] + H+ [cytosol]. Glucuronate transport in via proton symport (in),7-beta-OH-gliclazide-glucuronide, periplasmatic, no gene assigned.
- 7-beta-OH-gliclazide [cytosol] => 7-beta-OH-gliclazide [periplasm]. beta-glucuronidase reaction product export,7-beta-OH-gliclazide, periplasmatic, no gene assigned.
- 7-beta-OH-gliclazide [extracellular space] <=> 7-beta-OH-gliclazide [periplasm]. 7-beta-OH-gliclazide diffusion extracellular to periplasm, no gene assigned.
- 7-Dehydrochenodeoxycholate [extracellular space] <=> 7-Dehydrochenodeoxycholate [periplasm]. 7-Dehydrochenodeoxycholate diffusion extracellular to periplasm, no gene assigned.
- 3alpha,12alpha-Dihydroxy-7-oxo-5beta-cholanate [extracellular space] <=> 3alpha,12alpha-Dihydroxy-7-oxo-5beta-cholanate [periplasm]. 3alpha,12alpha-Dihydroxy-7-oxo-5beta-cholanate diffusion extracellular to periplasm, no gene assigned.
- 3alpha,12alpha-Dihydroxy-7-oxo-5beta-cholanate [periplasm] + H+ [periplasm] <=> 3alpha,12alpha-Dihydroxy-7-oxo-5beta-cholanate [cytosol] + H+ [cytosol]. Bile acid transport, 7-Dehydrocholate, periplasmatic, no gene assigned.
- 7-hydroxy-Efavirenz Glucuronide [extracellular space] <=> 7-hydroxy-Efavirenz Glucuronide [periplasm]. 7-hydroxy-Efavirenz Glucuronide diffusion extracellular to periplasm, no gene assigned.
- 7-hydroxy-Efavirenz Glucuronide [periplasm] + H+ [periplasm] => 7-hydroxy-Efavirenz Glucuronide [cytosol] + H+ [cytosol]. Glucuronate transport in via proton symport 7-hydroxy-Efavirenz Glucuronide, periplasmatic, no gene assigned.
- 7-hydroxy-Efavirenz [cytosol] => 7-hydroxy-Efavirenz [periplasm]. beta-glucuronidase reaction product export 7-hydroxy-Efavirenz, periplasmatic, no gene assigned.
- 7-hydroxy-Efavirenz [extracellular space] <=> 7-hydroxy-Efavirenz [periplasm]. 7-hydroxy-Efavirenz diffusion extracellular to periplasm, no gene assigned.
- 8,14-Dihydroxyefavirenz Glucuronide [extracellular space] <=> 8,14-Dihydroxyefavirenz Glucuronide [periplasm]. 8,14-Dihydroxyefavirenz Glucuronide diffusion extracellular to periplasm, no gene assigned.
- 8,14-Dihydroxyefavirenz Glucuronide [periplasm] + H+ [periplasm] => 8,14-Dihydroxyefavirenz Glucuronide [cytosol] + H+ [cytosol]. Glucuronate transport in via proton symport 8 14-Dihydroxyefavirenz Glucuronide, periplasmatic, no gene assigned.
- 8,14-Dihydroxyefavirenz [cytosol] => 8,14-Dihydroxyefavirenz [periplasm]. beta-glucuronidase reaction product export 8 14-Dihydroxyefavirenz, periplasmatic, no gene assigned.
- 8,14-Dihydroxyefavirenz [extracellular space] <=> 8,14-Dihydroxyefavirenz [periplasm]. 8,14-Dihydroxyefavirenz diffusion extracellular to periplasm, no gene assigned.
- 8-hydroxy-Efavirenz Glucuronide [extracellular space] <=> 8-hydroxy-Efavirenz Glucuronide [periplasm]. 8-hydroxy-Efavirenz Glucuronide diffusion extracellular to periplasm, no gene assigned.
- 8-hydroxy-Efavirenz Glucuronide [periplasm] + H+ [periplasm] => 8-hydroxy-Efavirenz Glucuronide [cytosol] + H+ [cytosol]. Glucuronate transport in via proton symport 8-hydroxy-Efavirenz Glucuronide, periplasmatic, no gene assigned.
- 8-hydroxy-Efavirenz [cytosol] => 8-hydroxy-Efavirenz [periplasm]. beta-glucuronidase reaction product export 8-hydroxy-Efavirenz, periplasmatic, no gene assigned.
- 8-hydroxy-Efavirenz [extracellular space] <=> 8-hydroxy-Efavirenz [periplasm]. 8-hydroxy-Efavirenz diffusion extracellular to periplasm, no gene assigned.
- N-Acetyl-5-Aminosalicylic Acid [cytosol] <=> N-Acetyl-5-Aminosalicylic Acid [periplasm]. N-Acetyl-5-Aminosalicylic Acid permease, periplasmatic, no gene assigned.
- N-Acetyl-5-Aminosalicylic Acid [extracellular space] <=> N-Acetyl-5-Aminosalicylic Acid [periplasm]. N-Acetyl-5-Aminosalicylic Acid diffusion extracellular to periplasm, no gene assigned.
- Acetoacetate [extracellular space] <=> Acetoacetate [periplasm]. acetoacetate diffusion extracellular to periplasm, no gene assigned.
- Acetoacetate [periplasm] + H+ [periplasm] <=> Acetoacetate [cytosol] + H+ [cytosol]. Acetoacetate Transport via Proton Symport, periplasmatic, no gene assigned.
- Acetaldehyde [extracellular space] <=> Acetaldehyde [periplasm]. acetaldehyde diffusion extracellular to periplasm, no gene assigned.
- Acetaldehyde [periplasm] <=> Acetaldehyde [cytosol]. Acetaldehyde Reversible Transport, periplasmatic, no gene assigned.
- N-acetyl-D-glucosamine [extracellular space] <=> N-acetyl-D-glucosamine [periplasm]. N-acetyl-D-glucosamine diffusion extracellular to periplasm, no gene assigned.
- N-acetyl-D-glucosamine [periplasm] + Phosphoenolpyruvate [cytosol] => N-acetyl-D-glucosamine 6-phosphate(2-) [cytosol] + Pyruvate [cytosol]. N-Acetyl-D-glucosamine transport via PEP:Pyr PTS, periplasmatic, no gene assigned.
- N-Acetylisoniazid [cytosol] <=> N-Acetylisoniazid [periplasm]. N-Acetylisoniazid permease, periplasmatic, no gene assigned.
- N-Acetylisoniazid [extracellular space] <=> N-Acetylisoniazid [periplasm]. N-Acetylisoniazid diffusion extracellular to periplasm, no gene assigned.
- Acetaminophen glucuronide [extracellular space] <=> Acetaminophen glucuronide [periplasm]. Acetaminophen glucuronide diffusion extracellular to periplasm, no gene assigned.
- Acetaminophen glucuronide [periplasm] + H+ [periplasm] => Acetaminophen glucuronide [cytosol] + H+ [cytosol]. Glucuronate transport in via proton symport Acetaminophen glucuronide, periplasmatic, no gene assigned.
- Acetaminophen Glucuronide [extracellular space] <=> Acetaminophen Glucuronide [periplasm]. Acetaminophen Glucuronide diffusion extracellular to periplasm, no gene assigned.
- Acetaminophen Glucuronide [periplasm] + H+ [periplasm] => Acetaminophen Glucuronide [cytosol] + H+ [cytosol]. Glucuronate transport in via proton symport Acetaminophen Glucuronide, periplasmatic, no gene assigned.
- acetaminophen/ paracetamol [cytosol] => acetaminophen/ paracetamol [periplasm]. beta-glucuronidase reaction product export Acetaminophen, periplasmatic, no gene assigned.
- acetaminophen/ paracetamol [extracellular space] <=> acetaminophen/ paracetamol [periplasm]. acetaminophen/ paracetamol diffusion extracellular to periplasm, no gene assigned.
- Acetyl 4-Aminobenzoylglycine Glucuronide [extracellular space] <=> Acetyl 4-Aminobenzoylglycine Glucuronide [periplasm]. Acetyl 4-Aminobenzoylglycine Glucuronide diffusion extracellular to periplasm, no gene assigned.
- Acetyl 4-Aminobenzoylglycine Glucuronide [periplasm] + H+ [periplasm] => Acetyl 4-Aminobenzoylglycine Glucuronide [cytosol] + H+ [cytosol]. Glucuronate transport in via proton symport Acetyl 4-Aminobenzoylglycine Glucuronide, periplasmatic, no gene assigned.
- Acetyl 4-Aminobenzoylglycine [cytosol] => Acetyl 4-Aminobenzoylglycine [periplasm]. beta-glucuronidase reaction product export Acetyl 4-Aminobenzoylglycine, periplasmatic, no gene assigned.
- Acetyl 4-Aminobenzoylglycine [extracellular space] <=> Acetyl 4-Aminobenzoylglycine [periplasm]. Acetyl 4-Aminobenzoylglycine diffusion extracellular to periplasm, no gene assigned.
- Acetate [extracellular space] <=> Acetate [periplasm]. acetate diffusion extracellular to periplasm, no gene assigned.
- Acetate [periplasm] <=> Acetate [cytosol]. acetate transporter, periplasmatic, no gene assigned.
- Adenosine [extracellular space] <=> Adenosine [periplasm]. Adenosine diffusion extracellular to periplasm, no gene assigned.
- Adenosine [periplasm] + H+ [periplasm] <=> Adenosine [cytosol] + H+ [cytosol]. Adenosine Transport Cnt3, periplasmatic, no gene assigned.
- Adenosylcobalamin [extracellular space] <=> Adenosylcobalamin [periplasm]. Adenosylcobalamin diffusion extracellular to periplasm, no gene assigned.
- Adenosylcobalamin [periplasm] + ATP [cytosol] + H2O [cytosol] => Adenosylcobalamin [cytosol] + ADP [cytosol] + H+ [cytosol] + phosphate [cytosol]. Adenosylcobalamin transport via ABC system, periplasmatic, no gene assigned.
- Adenosylcobalamin [cytosol] => Adenosylcobalamin [periplasm]. Release of B12 by SIMPle Diffusion, periplasmatic, no gene assigned.
- 2-Oxoglutarate [extracellular space] <=> 2-Oxoglutarate [periplasm]. 2-Oxoglutarate diffusion extracellular to periplasm, no gene assigned.
- 2-Oxoglutarate [periplasm] + H+ [periplasm] <=> 2-Oxoglutarate [cytosol] + H+ [cytosol]. 2-oxoglutarate reversible transport via symport, periplasmatic, no gene assigned.

Subsystem: Transport, periplasmatic